# Cardiolipin Biosynthesis CL(i-14:0/18:0/19:0/i-20:0) (PW241978)

Organism: Homo sapiens
Category: Metabolic

## Description
Cardiolipin (CL) is an important component of the inner mitochondrial membrane where it constitutes about 20% of the total lipid composition. It is essential for the optimal function of numerous enzymes that are involved in mitochondrial energy metabolism (Wikipedia). Cardiolipin biosynthesis occurs mainly in the mitochondria, but there also exists an alternative synthesis route for CDP-diacylglycerol that takes place in the endoplasmic reticulum. This second route may supplement this pathway. All membrane-localized enzymes are coloured dark green in the image. First, dihydroxyacetone phosphate (or glycerone phosphate) from glycolysis is used by the cytosolic enzyme glycerol-3-phosphate dehydrogenase [NAD(+)] to synthesize sn-glycerol 3-phosphate. Second, the mitochondrial outer membrane enzyme glycerol-3-phosphate acyltransferase esterifies an acyl-group to the sn-1 position of sn-glycerol 3-phosphate to form 1-acyl-sn-glycerol 3-phosphate (lysophosphatidic acid or LPA). Third, the enzyme 1-acyl-sn-glycerol-3-phosphate acyltransferase converts LPA into phosphatidic acid (PA or 1,2-diacyl-sn-glycerol 3-phosphate) by esterifying an acyl-group to the sn-2 position of the glycerol backbone. PA is then transferred to the inner mitochondrial membrane to continue cardiolipin synthesis. Fourth, magnesium-dependent phosphatidate cytidylyltransferase catalyzes the conversion of PA into CDP-diacylglycerol. Fifth, CDP-diacylglycerol--glycerol-3-phosphate 3-phosphatidyltransferase synthesizes phosphatidylglycerophosphate (PGP). Sixth, phosphatidylglycerophosphatase and protein-tyrosine phosphatase dephosphorylates PGP to form phosphatidylglycerol (PG). Last, cardiolipin synthase catalyzes the synthesis of cardiolipin by transferring a phosphatidyl group from a second CDP-diacylglycerol to PG. It requires a divalent metal cation cofactor.

## Reactions among these elements
1. Dihydroxyacetone phosphate + NADH => Glycerol 3-phosphate + NAD; enzyme: Glycerol-3-phosphate dehydrogenase [NAD(+)], cytoplasmic (GPD1)
2. Isotetradecanoyl-CoA + Glycerol 3-phosphate => Coenzyme A + LysoPA(i-14:0/0:0); enzyme: Glycerol-3-phosphate acyltransferase (GPAM)

## Proteins
Glycerol-3-phosphate dehydrogenase [NAD(+)], cytoplasmic (GPD1, P21695); 1-Acyl-sn-glycerol-3-phosphate acyltransferase epsilon (AGPAT5, Q9NUQ2); Phosphatidate cytidylyltransferase 2 (CDS2, O95674); CDP-diacylglycerol--glycerol-3-phosphate 3-phosphatidyltransferase, mitochondrial (PGS1, Q32NB8); Phosphatidylglycerophosphatase and protein-tyrosine phosphatase 1 (PTPMT1, Q8WUK0); Cardiolipin synthase (CRLS1, Q9UJA2); Glycerol-3-phosphate acyltransferase

## Genes in the diagram
GPAM

## Metabolites
Coenzyme A; Cytidine monophosphate; Cytidine triphosphate; Dihydroxyacetone phosphate; Glycerol 3-phosphate; Hydrogen Ion; Isotetradecanoyl-CoA; LysoPA(i-14:0/0:0); NAD; NADH; PG(16:0/16:0); Phosphate; Pyrophosphate; Stearoyl-CoA; Water

## References
PMID 16678169, PMID 21173190, PMID 22409430, PMID 16460752